One subsystem of Model Exported from COBRA Toolbox (emilpaulitz/PCM), a genome-scale metabolic model of Arabidopsis thaliana: 3 reactions and 6 genes.

1. O-phospho-L-serine phosphohydrolase, EC 3.1.3.3
   H2O, water + O-Phosphoserine => Orthophosphate + Serine  (chloroplast)
   Genes: LOC115697846

2. 3-Phospho-D-glycerate:NAD+ 2-oxidoreductase, EC 1.1.1.95
   NAD+ + 3-Phosphoglycerate <=> NADH + H+, proton + 3-Phosphohydroxypyruvate  (chloroplast)
   Genes: LOC115702972 or LOC115711146 or LOC115712615 or lcl_NC_044370.1_prot_XP_030486307.1_522

3. 3-Phosphoserine:2-oxoglutarate aminotransferase, EC 2.6.1.52
   alpha-Ketoglutarate, 2-Oxoglutarate + O-Phosphoserine <=> Glutamate + 3-Phosphohydroxypyruvate  (chloroplast)
   Genes: LOC115702620

Genes: LOC115697846, LOC115702972, LOC115711146, LOC115712615, lcl_NC_044370.1_prot_XP_030486307.1_522, LOC115702620

Subsystem: MetaCyc:L-serine biosynthesis I